Folate Metabolism in an organism or community that the file does not name
Subsystem of ModelinRefCondition_udpgal_c (bgoli/cbmpy-dev), a genome-scale metabolic model of an organism or community that the file does not name. It holds 12 reactions.
The model file names no subsystems; reactions are grouped by the subsystem or pathway that their identifiers have in BiGG, VMH, KEGG or MetaCyc, so a group may be only a fragment of its pathway.

1. 2-amino-4-hydroxy-6-hydroxymethyldihydropteridine diphosphokinase
   ATP + 2-Amino-4-hydroxy-6-hydroxymethyl-7,8-dihydropteridine -> H+ + AMP + 2-Amino-4-hydroxy-6-hydroxymethyl-7,8-dihydropteridine diphosphate  (cytosol)

2. dihydropteroate synthase, EC 2.5.1.15
   2-Amino-4-hydroxy-6-hydroxymethyl-7,8-dihydropteridine diphosphate + 4-Aminobenzoate -> Diphosphate + Dihydropteroate  (cytosol)

3. aminomethyltransferase
   H+ + 5-Formyltetrahydrofolate <-> H2O + 5,10-Methenyltetrahydrofolate  (cytosol)

4. methenyltetrahydrofolate cyclohydrolase, EC 1.5.1.15, 3.5.4.9
   H2O + 5,10-Methenyltetrahydrofolate <-> H+ + 10-Formyltetrahydrofolate  (cytosol)

5. formyltetrahydrofolate deformylase, EC 3.5.1.10
   H2O + 10-Formyltetrahydrofolate -> H+ + 5,6,7,8-Tetrahydrofolate + Formate  (cytosol)

6. formate-tetrahydrofolate ligase, EC 6.3.4.3
   ATP + 5,6,7,8-Tetrahydrofolate + Formate -> ADP + Phosphate + 10-Formyltetrahydrofolate  (cytosol)

7. Glycine Cleavage System, EC 1.4.4.2, 1.8.1.4, 2.1.2.10
   Nicotinamide adenine dinucleotide + 5,6,7,8-Tetrahydrofolate + Glycine -> Nicotinamide adenine dinucleotide - reduced + CO2 + Ammonium + 5,10-Methylenetetrahydrofolate  (cytosol)

8. 5,10-methylenetetrahydrofolate reductase (NADH), EC 1.5.1.20
   2 H+ + Nicotinamide adenine dinucleotide - reduced + 5,10-Methylenetetrahydrofolate -> Nicotinamide adenine dinucleotide + 5-Methyltetrahydrofolate  (cytosol)

9. methylenetetrahydrofolate dehydrogenase (NADP), EC 1.5.1.5
   Nicotinamide adenine dinucleotide phosphate + 5,10-Methylenetetrahydrofolate -> Nicotinamide adenine dinucleotide phosphate - reduced + 5,10-Methenyltetrahydrofolate  (cytosol)

10. methylenetetrahydrofolate dehydrogenase (NAD), EC 1.5.1.15
   Nicotinamide adenine dinucleotide + 5,10-Methylenetetrahydrofolate -> Nicotinamide adenine dinucleotide - reduced + 5,10-Methenyltetrahydrofolate  (cytosol)

11. Tetrahydrofolate_L-glutamate gamma-ligase (ADP-forming), EC 6.3.2.17
   ATP + L-Glutamate + 5,6,7,8-Tetrahydrofolate <-> ADP + H+ + Phosphate + Tetrahydrofolyl-[Glu](2)  (cytosol)

12. Glycolaldehyde dehydrogenase, EC 1.2.1.21
   Nicotinamide adenine dinucleotide + H2O + Glycolaldehyde -> 2 H+ + Nicotinamide adenine dinucleotide - reduced + Glycolate  (cytosol)